Methylglyoxal Metabolism in Escherichia coli (genome 562.61490)
Subsystem of BiGGr 562_61490, a genome-scale metabolic model of Escherichia coli (genome 562.61490). It holds 9 reactions and 12 genes.
The model file names no subsystems; reactions are grouped by the subsystem or pathway that their identifiers have in BiGG, VMH, KEGG or MetaCyc, so a group may be only a fragment of its pathway.

reaction | equation | compartment | EC | gene rule | PMID
methylglyoxal synthase | glycerone phosphate(2-) => methylglyoxal + hydrogenphosphate | cytosol | 4.2.3.3 | OHNDLNHM_02531 | -
lactoylglutathione lyase | glutathionate(1-) + methylglyoxal => (R)-S-lactoylglutathionate(1-) | cytosol | 4.4.1.5 | OHNDLNHM_01884 | -
hydroxyacylglutathione hydrolase | water + (R)-S-lactoylglutathionate(1-) => glutathionate(1-) + hydron + (R)-lactate | cytosol | 3.1.2.6 | OHNDLNHM_03307 | -
aldose reductase (methylglyoxal) | hydron + methylglyoxal + NADPH(4-) => hydroxyacetone + NADP(3-) | cytosol | 1.1.1, 1.1.1.- | OHNDLNHM_00379 or OHNDLNHM_03312 or OHNDLNHM_01710 or OHNDLNHM_00388 or (OHNDLNHM_03178 and OHNDLNHM_03181) | -
L-Lactaldehyde:NADP+ 1-oxidoreductase | hydron + methylglyoxal + NADPH(4-) => (S)-lactaldehyde + NADP(3-) | cytosol | 1.1.1.283, 1.2.1.49 | - | -
D-Lactaldehyde:NAD+ 1-oxidoreductase | hydron + methylglyoxal + NADH(2-) => (R)-lactaldehyde + NAD(1-) | cytosol | 1.1.1.78, 1.1.1.79 | OHNDLNHM_00072 | -
aldose reductase (methylglyoxal) (nadh) | hydron + methylglyoxal + NADH(2-) => hydroxyacetone + NAD(1-) | cytosol | - | OHNDLNHM_01720 | -
glyoxalase III | water + methylglyoxal => hydron + (R)-lactate | cytosol | 4.2.1.130 | OHNDLNHM_01536 | -
Aminoacetone:oxygen oxidoreductase(deaminating)(flavin-containing) | ammonioacetone + water + dioxygen => hydrogen peroxide + methylglyoxal + ammonium | cytosol | 1.4.3.21, 1.4.3.4, 1.4.3.6 | - | -